One subsystem of Path2Models BMID000000140553, a genome-scale metabolic model of Bacillus megaterium (strain ATCC 12872 / QMB1551): 27 reactions and 51 genes.
The model assigns no subsystems; reactions are grouped by the KEGG pathway of their KEGG reaction, so a group may be only a fragment of its pathway. Arrows are two-way because the pipeline did not curate directions.

1. selenophosphate:L-seryl-tRNASec selenium transferase, EC 2.9.1.1
   H(+) + phosphate + L-selenocysteinyl-tRNA(Sec) <-> selenophosphate + L-seryl-tRNA(Sec)  (intracellular)
   Genes: BMQ_1507 or MetaCyc_GHSY_1507_MONOMER
   KEGG R08219

2. L-serine:tRNASec ligase (AMP-forming), EC 6.1.1.11
   H(+) + ATP + L-serine + tRNA(Sec) <-> diphosphate(3-) + AMP + L-seryl-tRNA(Sec)  (intracellular)
   Genes: BMQ_0017 or MetaCyc_GHSY_17_MONOMER
   KEGG R08218

3. L-Isoleucine:tRNA(Ile) ligase (AMP-forming), EC 6.1.1.5
   H(+) + diphosphate(3-) + AMP + L-isoleucyl-tRNA(Ile) <-> L-isoleucine zwitterion + ATP + tRNA(Ile)  (intracellular)
   Genes: BMQ_2736 or BMQ_4261 or MetaCyc_GHSY_2736_MONOMER or MetaCyc_GHSY_4261_MONOMER
   KEGG R03656

4. L-Asparagine:tRNA(Asn) ligase (AMP-forming), EC 6.1.1.22
   H(+) + diphosphate(3-) + AMP + Asn-tRNA(Asn) <-> L-asparagine zwitterion + ATP + tRNA(Asn)  (intracellular)
   Genes: BMQ_1398 or MetaCyc_GHSY_1398_MONOMER
   KEGG R03648

5. L-Aspartate:tRNAAsp ligase (AMP-forming), EC 6.1.1.-, 6.1.1.23
   ATP + L-aspartate(1-) + tRNA(Asn) <-> diphosphate(3-) + AMP + L-aspartyl-tRNA(Asn)  (intracellular)
   Genes: MetaCyc_GHSY_1398_MONOMER
   KEGG R03647

6. L-Aspartate:tRNA(Asp) ligase (AMP-forming), EC 6.1.1.12, 6.1.1.23
   ATP + L-aspartate(1-) + tRNA(Asp) <-> diphosphate(3-) + AMP + L-aspartyl-tRNA(Asn)  (intracellular)
   Genes: BMQ_4626 or MetaCyc_GHSY_4626_MONOMER
   KEGG R05577

7. Asp-tRNA(Asn):L-glutamine amido-ligase (ADP-forming), EC 6.3.5.6
   H2O + ATP + L-glutamine zwitterion + L-aspartyl-tRNA(Asn) <-> 2 H(+) + ADP + L-glutamate + Asn-tRNA(Asn) + phosphate  (intracellular)
   Genes: BMQ_0298 or BMQ_0299 or BMQ_0300 or MetaCyc_GHSY_1036_MONOMER
   KEGG R04212

8. Glu-tRNA(Gln):L-glutamine amido-ligase(ADP-forming), EC 6.3.5.7
   H2O + ATP + L-glutamine zwitterion + L-glutamyl-tRNA(Glu) <-> 2 H(+) + ADP + L-glutamate + Gln-tRNA(Gln) + phosphate  (intracellular)
   Genes: BMQ_0298 or BMQ_0299 or BMQ_0300 or MetaCyc_GHSY_1036_MONOMER
   KEGG R03905

9. L-Glutamine:tRNA(Gln) ligase (AMP-forming), EC 6.1.1.18
   H(+) + diphosphate(3-) + AMP + Gln-tRNA(Gln) <-> ATP + L-glutamine zwitterion + tRNA(Gln)  (intracellular)
   KEGG R03652

10. L-Glutamate:tRNA(Gln) ligase (AMP-forming), EC 6.1.1.24
   H(+) + ATP + tRNA(Gln) + L-glutamate <-> diphosphate(3-) + AMP + L-glutamyl-tRNA(Glu)  (intracellular)
   Genes: BMQ_0113 or MetaCyc_GHSY_113_MONOMER
   KEGG R03651

11. L-glutamate:tRNA(Glu) ligase (AMP-forming), EC 6.1.1.17, 6.1.1.24
   ATP + L-glutamate + tRNA(Glu) <-> diphosphate(3-) + AMP + L-glutamyl-tRNA(Glu)  (intracellular)
   Genes: BMQ_0113 or MetaCyc_GHSY_113_MONOMER
   KEGG R05578

12. L-Histidine:tRNA(His) ligase (AMP-forming), EC 6.1.1.21
   H(+) + diphosphate(3-) + AMP + L-histidyl-tRNA(His) <-> L-histidine zwitterion + ATP + tRNA(His)  (intracellular)
   Genes: BMQ_4627 or MetaCyc_GHSY_4627_MONOMER
   KEGG R03655

13. L-Phenylalanine:tRNA(Ala) ligase (AMP-forming), EC 6.1.1.20
   H(+) + diphosphate(3-) + AMP + L-phenylalanyl-tRNA(Phe) <-> ATP + tRNA(Phe) + L-phenylalanine  (intracellular)
   Genes: BMQ_4742 or BMQ_4743 or MetaCyc_GHSY_4742_MONOMER or MetaCyc_GHSY_4743_MONOMER
   KEGG R03660

14. L-Arginine:tRNA(Arg) ligase (AMP-forming), EC 6.1.1.19
   2 H(+) + diphosphate(3-) + AMP + Arg-tRNA(Arg) <-> ATP + L-argininium(1+) + tRNA(Arg)  (intracellular)
   Genes: BMQ_5189 or MetaCyc_GHSY_5189_MONOMER
   KEGG R03646

15. L-Cysteine:tRNA(Cys) ligase (AMP-forming), EC 6.1.1.16
   H(+) + ATP + L-cysteine zwitterion + tRNA(Cys) <-> diphosphate(3-) + AMP + L-cysteinyl-tRNA(Cys)  (intracellular)
   Genes: BMQ_0115 or MetaCyc_GHSY_115_MONOMER
   KEGG R03650

16. glycine:tRNA(Gly) ligase (AMP-forming), EC 6.1.1.14
   H(+) + diphosphate(3-) + AMP + glycyl-tRNA(Gly) <-> glycine + ATP + tRNA(Gly)  (intracellular)
   Genes: BMQ_0292 or MetaCyc_GHSY_292_MONOMER
   KEGG R03654

17. L-Serine:tRNA(Ser) ligase (AMP-forming), EC 6.1.1.11
   H(+) + diphosphate(3-) + AMP + L-seryl-tRNA(Ser) <-> ATP + L-serine + tRNA(Ser)  (intracellular)
   Genes: BMQ_0017 or MetaCyc_GHSY_17_MONOMER
   KEGG R03662

18. L-Methionine:tRNAMet ligase (AMP-forming), EC 6.1.1.10
   H(+) + diphosphate(3-) + AMP + Met-tRNA(Met) <-> ATP + L-methionine zwitterion + tRNA(Met)  (intracellular)
   Genes: BMQ_0057 or MetaCyc_GHSY_57_MONOMER
   KEGG R03659

19. L-Valine:tRNAVal ligase (AMP-forming), EC 6.1.1.9
   H(+) + diphosphate(3-) + AMP + L-valyl-tRNA(Val) <-> L-valine zwitterion + ATP + tRNA(Val)  (intracellular)
   Genes: BMQ_4677 or MetaCyc_GHSY_4677_MONOMER
   KEGG R03665

20. L-Alanine:tRNA(Ala) ligase (AMP-forming), EC 6.1.1.7
   H(+) + diphosphate(3-) + AMP + Ala-tRNA(Ala) <-> ATP + L-alanine zwitterion + tRNA(Ala)  (intracellular)
   Genes: BMQ_4611 or MetaCyc_GHSY_2264_MONOMER or MetaCyc_GHSY_4611_MONOMER
   KEGG R03038

21. L-Lysine:tRNALys ligase (AMP-forming), EC 6.1.1.6
   H(+) + ATP + L-lysinium(1+) + MNXM95609 <-> diphosphate(3-) + AMP + L-lysyl-tRNA(Lys)  (intracellular)
   Genes: BMQ_0100 or MetaCyc_GHSY_100_MONOMER
   KEGG R03658

22. L-Leucine:tRNA(Leu) ligase (AMP-forming), EC 6.1.1.4
   H(+) + diphosphate(3-) + AMP + Leu-tRNA(Leu) <-> L-leucine zwitterion + ATP + tRNA(Leu)  (intracellular)
   Genes: BMQ_4848 or MetaCyc_GHSY_4848_MONOMER
   KEGG R03657

23. L-Threonine:tRNA(Thr) ligase (AMP-forming), EC 6.1.1.3
   H(+) + diphosphate(3-) + AMP + L-threonyl-tRNA(Thr) <-> L-threonine zwitterion + ATP + tRNA(Thr)  (intracellular)
   Genes: BMQ_4753 or MetaCyc_GHSY_2394_MONOMER or MetaCyc_GHSY_4753_MONOMER
   KEGG R03663

24. L-Tryptophan -tRNA(Trp) ligase (AMP-forming), EC 6.1.1.2
   H(+) + diphosphate(3-) + AMP + L-tryptophyl-tRNA(Trp) <-> ATP + tRNA(Trp) + L-tryptophan zwitterion  (intracellular)
   Genes: BMQ_0704 or MetaCyc_GHSY_704_MONOMER
   KEGG R03664

25. L-Tyrosine:tRNA(Tyr) ligase (AMP-forming), EC 6.1.1.1
   H(+) + diphosphate(3-) + AMP + L-tyrosyl-tRNA(Tyr) <-> ATP + L-tyrosine zwitterion + tRNA(Tyr)  (intracellular)
   Genes: BMQ_4811 or MetaCyc_GHSY_4811_MONOMER
   KEGG R02918

26. L-proline:tRNA(Pro) ligase (AMP-forming), EC 6.1.1.15
   H(+) + diphosphate(3-) + AMP + L-prolyl-tRNA(Pro) <-> L-proline + ATP + tRNA(Pro)  (intracellular)
   Genes: BMQ_4157 or MetaCyc_GHSY_4157_MONOMER
   KEGG R03661

27. 10-Formyltetrahydrofolate:L-methionyl-tRNA N-formyltransferase, EC 2.1.2.9
   (6S)-5,6,7,8-tetrahydrofolate + N-formylmethionyl-tRNA(fMet) <-> 10-formyltetrahydrofolate(2-) + Met-tRNA(Met)  (intracellular)
   Genes: BMQ_4239
   KEGG R03940

Subsystem: Aminoacyl-tRNA biosynthesis